Transport in Saccharomyces cerevisiae S288C (part 5 of 50)
Subsystem of modelSCE_Humantransferin (edkerk/pcSecYeastSpecies), a genome-scale metabolic model of Saccharomyces cerevisiae S288C. It holds 9745 reactions and 290 genes.
The model file names no subsystems; reactions are grouped by the subsystem or pathway that their identifiers have in BiGG, VMH, KEGG or MetaCyc, so a group may be only a fragment of its pathway.

reaction | equation | compartment | EC | gene rule | PMID
r_3402: inositolphosphotransferase (PI (1-18:0, 2-18:1) MIPC-C (C24)) | mannosylinositol phosphorylceramide C (C24) [Golgi] + 1-phosphatidyl-1D-myo-inositol (1-18:0, 2-18:1) [Golgi membrane] => inositol phosphomannosylinositol phosphoceramide C (C24) [Golgi] + diglyceride (1-18:0, 2-18:1) [Golgi membrane] | several | - | IPT1 | -
r_3410: inositolphosphotransferase (PI (1-18:0, 2-18:1) MIPC-C (C26)) | mannosylinositol phosphorylceramide C (C26) [Golgi] + 1-phosphatidyl-1D-myo-inositol (1-18:0, 2-18:1) [Golgi membrane] => inositol phosphomannosylinositol phosphoceramide C (C26) [Golgi] + diglyceride (1-18:0, 2-18:1) [Golgi membrane] | several | - | IPT1 | -
r_3418: inositolphosphotransferase (PI (1-18:0, 2-18:1) MIPC-D (C24)) | mannosylinositol phosphorylceramide D (C24) [Golgi] + 1-phosphatidyl-1D-myo-inositol (1-18:0, 2-18:1) [Golgi membrane] => inositol phosphomannosylinositol phosphoceramide D (C24) [Golgi] + diglyceride (1-18:0, 2-18:1) [Golgi membrane] | several | - | IPT1 | -
r_3426: inositolphosphotransferase (PI (1-18:0, 2-18:1) MIPC-D (C26)) | mannosylinositol phosphorylceramide D (C26) [Golgi] + 1-phosphatidyl-1D-myo-inositol (1-18:0, 2-18:1) [Golgi membrane] => inositol phosphomannosylinositol phosphoceramide D (C26) [Golgi] + diglyceride (1-18:0, 2-18:1) [Golgi membrane] | several | - | IPT1 | -
r_3434: IPC synthase (PI (1-18:0, 2-18:1) ceramide-1 (C24)) | ceramide-1 (C24) [Golgi] + 1-phosphatidyl-1D-myo-inositol (1-18:0, 2-18:1) [Golgi membrane] => inositol-P-ceramide A (C24) [Golgi] + diglyceride (1-18:0, 2-18:1) [Golgi membrane] | several | - | KEI1 and AUR1 | -
r_3442: IPC synthase (PI (1-18:0, 2-18:1) ceramide-1 (C26)) | ceramide-1 (C26) [Golgi] + 1-phosphatidyl-1D-myo-inositol (1-18:0, 2-18:1) [Golgi membrane] => inositol-P-ceramide A (C26) [Golgi] + diglyceride (1-18:0, 2-18:1) [Golgi membrane] | several | - | KEI1 and AUR1 | -
r_3466: IPC synthase (PI (1-18:0, 2-18:1) ceramide-2 (C24)) | ceramide-2 (C24) [Golgi] + 1-phosphatidyl-1D-myo-inositol (1-18:0, 2-18:1) [Golgi membrane] => inositol-P-ceramide B (C24) [Golgi] + diglyceride (1-18:0, 2-18:1) [Golgi membrane] | several | - | KEI1 and AUR1 | -
r_3474: IPC synthase (PI (1-18:0, 2-18:1) ceramide-2 (C26)) | ceramide-2 (C26) [Golgi] + 1-phosphatidyl-1D-myo-inositol (1-18:0, 2-18:1) [Golgi membrane] => inositol-P-ceramide B (C26) [Golgi] + diglyceride (1-18:0, 2-18:1) [Golgi membrane] | several | - | KEI1 and AUR1 | -
r_3498: IPC synthase (PI (1-18:0, 2-18:1) ceramide-4 (C24)) | ceramide-4 (C24) [Golgi] + 1-phosphatidyl-1D-myo-inositol (1-18:0, 2-18:1) [Golgi membrane] => inositol-P-ceramide D (C24) [Golgi] + diglyceride (1-18:0, 2-18:1) [Golgi membrane] | several | - | KEI1 and AUR1 | -
r_3506: IPC synthase (PI (1-18:0, 2-18:1) ceramide-4 (C26)) | ceramide-4 (C26) [Golgi] + 1-phosphatidyl-1D-myo-inositol (1-18:0, 2-18:1) [Golgi membrane] => inositol-P-ceramide D (C26) [Golgi] + diglyceride (1-18:0, 2-18:1) [Golgi membrane] | several | - | KEI1 and AUR1 | -
r_3843: 1-phosphatidyl-1D-myo-inositol (1-18:0, 2-18:1) transport, ER membrane-vacuolar membrane | 1-phosphatidyl-1D-myo-inositol (1-18:0, 2-18:1) [endoplasmic reticulum membrane] <=> 1-phosphatidyl-1D-myo-inositol (1-18:0, 2-18:1) [vacuolar membrane] | several | - | - | -
r_3875: 1-phosphatidyl-1D-myo-inositol (1-18:0, 2-18:1) transport, ER membrane-cell envelope | 1-phosphatidyl-1D-myo-inositol (1-18:0, 2-18:1) [endoplasmic reticulum membrane] <=> 1-phosphatidyl-1D-myo-inositol (1-18:0, 2-18:1) [cell envelope] | several | - | - | -
r_3935: 1-phosphatidyl-1D-myo-inositol (1-18:0, 2-18:1) transport, ER membrane-nucleus | 1-phosphatidyl-1D-myo-inositol (1-18:0, 2-18:1) [endoplasmic reticulum membrane] <=> 1-phosphatidyl-1D-myo-inositol (1-18:0, 2-18:1) [nucleus] | several | - | - | -
r_3569: 1-phosphatidyl-1D-myo-inositol (1-18:1, 2-18:1) transport, cytoplasm-ER membrane | 1-phosphatidyl-1D-myo-inositol (1-18:1, 2-18:1) [cytoplasm] <=> 1-phosphatidyl-1D-myo-inositol (1-18:1, 2-18:1) [endoplasmic reticulum membrane] | several | - | - | -
r_3812: 1-phosphatidyl-1D-myo-inositol (1-18:1, 2-18:1) transport, ER membrane-Golgi membrane | 1-phosphatidyl-1D-myo-inositol (1-18:1, 2-18:1) [endoplasmic reticulum membrane] <=> 1-phosphatidyl-1D-myo-inositol (1-18:1, 2-18:1) [Golgi membrane] | several | - | - | -
r_3355: inositolphosphotransferase (PI (1-18:1, 2-18:1) MIPC-A (C24)) | mannosylinositol phosphorylceramide A (C24) [Golgi] + 1-phosphatidyl-1D-myo-inositol (1-18:1, 2-18:1) [Golgi membrane] => inositol phosphomannosylinositol phosphoceramide A (C24) [Golgi] + diglyceride (1-18:1, 2-18:1) [Golgi membrane] | several | - | IPT1 | -
r_3363: inositolphosphotransferase (PI (1-18:1, 2-18:1) MIPC-A (C26)) | mannosylinositol phosphorylceramide A (C26) [Golgi] + 1-phosphatidyl-1D-myo-inositol (1-18:1, 2-18:1) [Golgi membrane] => inositol phosphomannosylinositol phosphoceramide A (C26) [Golgi] + diglyceride (1-18:1, 2-18:1) [Golgi membrane] | several | - | IPT1 | -
r_3371: inositolphosphotransferase (PI (1-18:1, 2-18:1) MIPC-B' (C24)) | mannosylinositol phosphorylceramide B' (C24) [Golgi] + 1-phosphatidyl-1D-myo-inositol (1-18:1, 2-18:1) [Golgi membrane] => inositol phosphomannosylinositol phosphoceramide B' (C24) [Golgi] + diglyceride (1-18:1, 2-18:1) [Golgi membrane] | several | - | IPT1 | -
r_3379: inositolphosphotransferase (PI (1-18:1, 2-18:1) MIPC-B' (C26)) | mannosylinositol phosphorylceramide B' (C26) [Golgi] + 1-phosphatidyl-1D-myo-inositol (1-18:1, 2-18:1) [Golgi membrane] => inositol phosphomannosylinositol phosphoceramide B' (C26) [Golgi] + diglyceride (1-18:1, 2-18:1) [Golgi membrane] | several | - | IPT1 | -
r_3387: inositolphosphotransferase (PI (1-18:1, 2-18:1) MIPC-B (C24)) | mannosylinositol phosphorylceramide B (C24) [Golgi] + 1-phosphatidyl-1D-myo-inositol (1-18:1, 2-18:1) [Golgi membrane] => inositol phosphomannosylinositol phosphoceramide B (C24) [Golgi] + diglyceride (1-18:1, 2-18:1) [Golgi membrane] | several | - | IPT1 | -
r_3395: inositolphosphotransferase (PI (1-18:1, 2-18:1) MIPC-B (C26)) | mannosylinositol phosphorylceramide B (C26) [Golgi] + 1-phosphatidyl-1D-myo-inositol (1-18:1, 2-18:1) [Golgi membrane] => inositol phosphomannosylinositol phosphoceramide B (C26) [Golgi] + diglyceride (1-18:1, 2-18:1) [Golgi membrane] | several | - | IPT1 | -
r_3403: inositolphosphotransferase (PI (1-18:1, 2-18:1) MIPC-C (C24)) | mannosylinositol phosphorylceramide C (C24) [Golgi] + 1-phosphatidyl-1D-myo-inositol (1-18:1, 2-18:1) [Golgi membrane] => inositol phosphomannosylinositol phosphoceramide C (C24) [Golgi] + diglyceride (1-18:1, 2-18:1) [Golgi membrane] | several | - | IPT1 | -
r_3411: inositolphosphotransferase (PI (1-18:1, 2-18:1) MIPC-C (C26)) | mannosylinositol phosphorylceramide C (C26) [Golgi] + 1-phosphatidyl-1D-myo-inositol (1-18:1, 2-18:1) [Golgi membrane] => inositol phosphomannosylinositol phosphoceramide C (C26) [Golgi] + diglyceride (1-18:1, 2-18:1) [Golgi membrane] | several | - | IPT1 | -
r_3419: inositolphosphotransferase (PI (1-18:1, 2-18:1) MIPC-D (C24)) | mannosylinositol phosphorylceramide D (C24) [Golgi] + 1-phosphatidyl-1D-myo-inositol (1-18:1, 2-18:1) [Golgi membrane] => inositol phosphomannosylinositol phosphoceramide D (C24) [Golgi] + diglyceride (1-18:1, 2-18:1) [Golgi membrane] | several | - | IPT1 | -
r_3427: inositolphosphotransferase (PI (1-18:1, 2-18:1) MIPC-D (C26)) | mannosylinositol phosphorylceramide D (C26) [Golgi] + 1-phosphatidyl-1D-myo-inositol (1-18:1, 2-18:1) [Golgi membrane] => inositol phosphomannosylinositol phosphoceramide D (C26) [Golgi] + diglyceride (1-18:1, 2-18:1) [Golgi membrane] | several | - | IPT1 | -
r_3435: IPC synthase (PI (1-18:1, 2-18:1) ceramide-1 (C24)) | ceramide-1 (C24) [Golgi] + 1-phosphatidyl-1D-myo-inositol (1-18:1, 2-18:1) [Golgi membrane] => inositol-P-ceramide A (C24) [Golgi] + diglyceride (1-18:1, 2-18:1) [Golgi membrane] | several | - | KEI1 and AUR1 | -
r_3443: IPC synthase (PI (1-18:1, 2-18:1) ceramide-1 (C26)) | ceramide-1 (C26) [Golgi] + 1-phosphatidyl-1D-myo-inositol (1-18:1, 2-18:1) [Golgi membrane] => inositol-P-ceramide A (C26) [Golgi] + diglyceride (1-18:1, 2-18:1) [Golgi membrane] | several | - | KEI1 and AUR1 | -
r_3467: IPC synthase (PI (1-18:1, 2-18:1) ceramide-2 (C24)) | ceramide-2 (C24) [Golgi] + 1-phosphatidyl-1D-myo-inositol (1-18:1, 2-18:1) [Golgi membrane] => inositol-P-ceramide B (C24) [Golgi] + diglyceride (1-18:1, 2-18:1) [Golgi membrane] | several | - | KEI1 and AUR1 | -
r_3475: IPC synthase (PI (1-18:1, 2-18:1) ceramide-2 (C26)) | ceramide-2 (C26) [Golgi] + 1-phosphatidyl-1D-myo-inositol (1-18:1, 2-18:1) [Golgi membrane] => inositol-P-ceramide B (C26) [Golgi] + diglyceride (1-18:1, 2-18:1) [Golgi membrane] | several | - | KEI1 and AUR1 | -
r_3499: IPC synthase (PI (1-18:1, 2-18:1) ceramide-4 (C24)) | ceramide-4 (C24) [Golgi] + 1-phosphatidyl-1D-myo-inositol (1-18:1, 2-18:1) [Golgi membrane] => inositol-P-ceramide D (C24) [Golgi] + diglyceride (1-18:1, 2-18:1) [Golgi membrane] | several | - | KEI1 and AUR1 | -
r_3507: IPC synthase (PI (1-18:1, 2-18:1) ceramide-4 (C26)) | ceramide-4 (C26) [Golgi] + 1-phosphatidyl-1D-myo-inositol (1-18:1, 2-18:1) [Golgi membrane] => inositol-P-ceramide D (C26) [Golgi] + diglyceride (1-18:1, 2-18:1) [Golgi membrane] | several | - | KEI1 and AUR1 | -
r_3844: 1-phosphatidyl-1D-myo-inositol (1-18:1, 2-18:1) transport, ER membrane-vacuolar membrane | 1-phosphatidyl-1D-myo-inositol (1-18:1, 2-18:1) [endoplasmic reticulum membrane] <=> 1-phosphatidyl-1D-myo-inositol (1-18:1, 2-18:1) [vacuolar membrane] | several | - | - | -
r_3876: 1-phosphatidyl-1D-myo-inositol (1-18:1, 2-18:1) transport, ER membrane-cell envelope | 1-phosphatidyl-1D-myo-inositol (1-18:1, 2-18:1) [endoplasmic reticulum membrane] <=> 1-phosphatidyl-1D-myo-inositol (1-18:1, 2-18:1) [cell envelope] | several | - | - | -
r_3936: 1-phosphatidyl-1D-myo-inositol (1-18:1, 2-18:1) transport, ER membrane-nucleus | 1-phosphatidyl-1D-myo-inositol (1-18:1, 2-18:1) [endoplasmic reticulum membrane] <=> 1-phosphatidyl-1D-myo-inositol (1-18:1, 2-18:1) [nucleus] | several | - | - | -
r_3570: sn-glycero-3-phosphocholine transport, ER membrane-cytoplasm | sn-glycero-3-phosphocholine [endoplasmic reticulum membrane] <=> sn-glycero-3-phosphocholine [cytoplasm] | several | - | - | -
r_1170_rvs: glycero-3-phosphocholine transport | sn-glycero-3-phosphocholine [cytoplasm] => sn-glycero-3-phosphocholine [extracellular] | several | - | GIT1 | -
r_1170_fwd: glycero-3-phosphocholine transport | sn-glycero-3-phosphocholine [extracellular] => sn-glycero-3-phosphocholine [cytoplasm] | several | - | GIT1 | -
r_3606_rvs: sn-glycero-3-phosphocholine transport, cell envelope-cytoplasm | sn-glycero-3-phosphocholine [cytoplasm] => sn-glycero-3-phosphocholine [cell envelope] | several | - | GIT1 | -
r_3606_fwd: sn-glycero-3-phosphocholine transport, cell envelope-cytoplasm | sn-glycero-3-phosphocholine [cell envelope] => sn-glycero-3-phosphocholine [cytoplasm] | several | - | GIT1 | -
r_3575: lauroyl-CoA transport, cytoplasm-lipid particle | lauroyl-CoA [cytoplasm] <=> lauroyl-CoA [lipid particle] | several | - | - | -
r_3576: myristoyl-CoA transport, cytoplasm-lipid particle | myristoyl-CoA [cytoplasm] <=> myristoyl-CoA [lipid particle] | several | - | - | -
r_3577: palmitoyl-CoA transport, cytoplasm-lipid particle | palmitoyl-CoA [cytoplasm] <=> palmitoyl-CoA [lipid particle] | several | - | - | -
r_3578: palmitoleoyl-CoA transport, cytoplasm-lipid particle | palmitoleoyl-CoA(4-) [cytoplasm] <=> palmitoleoyl-CoA(4-) [lipid particle] | several | - | - | -
r_3579: stearoyl-CoA transport, cytoplasm-lipid particle | stearoyl-CoA [cytoplasm] <=> stearoyl-CoA [lipid particle] | several | - | - | -
r_3580: oleoyl-CoA transport, cytoplasm-lipid particle | oleoyl-CoA [cytoplasm] <=> oleoyl-CoA [lipid particle] | several | - | - | -
r_3581: glycerol 3-phosphate transport, cytoplasm-lipid particle | glycerol 3-phosphate [cytoplasm] <=> glycerol 3-phosphate [lipid particle] | several | - | - | -
r_3583: NADPH transport, cytoplasm-lipid particle | NADPH [cytoplasm] <=> NADPH [lipid particle] | several | - | - | -
r_3585: ATP transport, cytoplasm-lipid particle | ATP [cytoplasm] <=> ATP [lipid particle] | several | - | - | -
r_3586: AMP transport, cytoplasm-lipid particle | AMP [cytoplasm] <=> AMP [lipid particle] | several | - | - | -
r_3587: diphosphate transport, cytoplasm-lipid particle | diphosphate [cytoplasm] <=> diphosphate [lipid particle] | several | - | - | -
r_3596: H2O transport, cytoplasm-lipid particle | H2O [cytoplasm] <=> H2O [lipid particle] | several | - | - | -
r_3597: glycerol transport, lipid particle-cytoplasm | glycerol [lipid particle] <=> glycerol [cytoplasm] | several | - | - | -
r_1172_1: glycerol transport via channel | glycerol [cytoplasm] => glycerol [extracellular] | several | - | AQY3 | -
r_1171_1: glycerol transport | H+ [extracellular] + glycerol [extracellular] => H+ [cytoplasm] + glycerol [cytoplasm] | several | - | STL1 | -
r_1172_2: glycerol transport via channel | glycerol [cytoplasm] => glycerol [extracellular] | several | - | FPS1 | -
r_1171_2: glycerol transport | H+ [extracellular] + glycerol [extracellular] => H+ [cytoplasm] + glycerol [cytoplasm] | several | - | GUP1 | -
r_1171_3: glycerol transport | H+ [extracellular] + glycerol [extracellular] => H+ [cytoplasm] + glycerol [cytoplasm] | several | - | GUP2 | -
r_3598: docosanoyl-CoA transport, lipid particle-cytoplasm | docosanoyl-CoA [lipid particle] <=> docosanoyl-CoA [cytoplasm] | several | - | - | -
r_2226: fatty acyl-CoA transport via ABC system (C22:0) | H2O [cytoplasm] + ATP [cytoplasm] + docosanoyl-CoA [cytoplasm] => H+ [cytoplasm] + phosphate [cytoplasm] + ADP [cytoplasm] + docosanoyl-CoA [peroxisome] | several | - | PXA2 and PXA1 | -
r_3522: docosanoyl-CoA transport, cytoplasm-ER membrane | docosanoyl-CoA [cytoplasm] <=> docosanoyl-CoA [endoplasmic reticulum membrane] | several | - | - | -
r_3613: docosanoyl-CoA transport, cell envelope-cytoplasm | docosanoyl-CoA [cell envelope] <=> docosanoyl-CoA [cytoplasm] | several | - | - | -
r_3599: tetracosanoyl-CoA transport, lipid particle-cytoplasm | tetracosanoyl-CoA [lipid particle] <=> tetracosanoyl-CoA [cytoplasm] | several | - | - | -
r_2063: tetracosanoyl-CoA transport | tetracosanoyl-CoA [cytoplasm] <=> tetracosanoyl-CoA [endoplasmic reticulum] | several | - | - | -
r_2227: fatty acyl-CoA transport via ABC system (C24:0) | H2O [cytoplasm] + ATP [cytoplasm] + tetracosanoyl-CoA [cytoplasm] => H+ [cytoplasm] + phosphate [cytoplasm] + ADP [cytoplasm] + tetracosanoyl-CoA [peroxisome] | several | - | PXA2 and PXA1 | -
r_3523: tetracosanoyl-CoA transport, cytoplasm-ER membrane | tetracosanoyl-CoA [cytoplasm] <=> tetracosanoyl-CoA [endoplasmic reticulum membrane] | several | - | - | -
r_3614: tetracosanoyl-CoA transport, cell envelope-cytoplasm | tetracosanoyl-CoA [cell envelope] <=> tetracosanoyl-CoA [cytoplasm] | several | - | - | -
r_3600: hexacosanoyl-CoA transport, lipid particle-cytoplasm | hexacosanoyl-CoA [lipid particle] <=> hexacosanoyl-CoA [cytoplasm] | several | - | - | -
r_1833: hexacosanoyl-CoA transport | hexacosanoyl-CoA [cytoplasm] <=> hexacosanoyl-CoA [endoplasmic reticulum] | several | - | - | -
r_2228: fatty acyl-CoA transport via ABC system (C26:0) | H2O [cytoplasm] + ATP [cytoplasm] + hexacosanoyl-CoA [cytoplasm] => H+ [cytoplasm] + phosphate [cytoplasm] + ADP [cytoplasm] + hexacosanoyl-CoA [peroxisome] | several | - | PXA2 and PXA1 | -
r_3524: hexacosanoyl-CoA transport, cytoplasm-ER membrane | hexacosanoyl-CoA [cytoplasm] <=> hexacosanoyl-CoA [endoplasmic reticulum membrane] | several | - | - | -
r_3615: hexacosanoyl-CoA transport, cell envelope-cytoplasm | hexacosanoyl-CoA [cell envelope] <=> hexacosanoyl-CoA [cytoplasm] | several | - | - | -
r_3601: ATP transport, cytoplasm-cell envelope | ATP [cytoplasm] <=> ATP [cell envelope] | several | - | - | -
r_3602: ADP transport, cytoplasm-cell envelope | ADP [cytoplasm] <=> ADP [cell envelope] | several | - | - | -
r_3603: H+ transport, cytoplasm-cell envelope | H+ [cytoplasm] <=> H+ [cell envelope] | several | - | - | -
r_3604_1_fwd: H2O transport, cytoplasm-cell envelope | H2O [cytoplasm] => H2O [cell envelope] | several | - | AQY2 | -
r_3604_1_rvs: H2O transport, cytoplasm-cell envelope | H2O [cell envelope] => H2O [cytoplasm] | several | - | AQY2 | -
r_3604_2_fwd: H2O transport, cytoplasm-cell envelope | H2O [cytoplasm] => H2O [cell envelope] | several | - | YLL053C | -
r_3604_2_rvs: H2O transport, cytoplasm-cell envelope | H2O [cell envelope] => H2O [cytoplasm] | several | - | YLL053C | -
r_3604_3_fwd: H2O transport, cytoplasm-cell envelope | H2O [cytoplasm] => H2O [cell envelope] | several | - | AQY1 | -
r_3604_3_rvs: H2O transport, cytoplasm-cell envelope | H2O [cell envelope] => H2O [cytoplasm] | several | - | AQY1 | -
r_3605_1_fwd: phosphate transport, cytoplasm-cell envelope | phosphate [cytoplasm] => phosphate [cell envelope] | several | - | PHO87 | -
r_3605_1_rvs: phosphate transport, cytoplasm-cell envelope | phosphate [cell envelope] => phosphate [cytoplasm] | several | - | PHO87 | -
r_3605_2_fwd: phosphate transport, cytoplasm-cell envelope | phosphate [cytoplasm] => phosphate [cell envelope] | several | - | PHO90 | -
r_3605_2_rvs: phosphate transport, cytoplasm-cell envelope | phosphate [cell envelope] => phosphate [cytoplasm] | several | - | PHO90 | -
r_3605_3_fwd: phosphate transport, cytoplasm-cell envelope | phosphate [cytoplasm] => phosphate [cell envelope] | several | - | PHO84 | -
r_3605_3_rvs: phosphate transport, cytoplasm-cell envelope | phosphate [cell envelope] => phosphate [cytoplasm] | several | - | PHO84 | -
r_3612: icosanoyl-CoA transport, cell envelope-cytoplasm | icosanoyl-CoA [cell envelope] <=> icosanoyl-CoA [cytoplasm] | several | - | - | -
r_2225: fatty acyl-CoA transport via ABC system (C20:0) | H2O [cytoplasm] + ATP [cytoplasm] + icosanoyl-CoA [cytoplasm] => H+ [cytoplasm] + phosphate [cytoplasm] + ADP [cytoplasm] + icosanoyl-CoA [peroxisome] | several | - | PXA2 and PXA1 | -
r_3521: icosanoyl-CoA transport, cytoplasm-ER membrane | icosanoyl-CoA [cytoplasm] <=> icosanoyl-CoA [endoplasmic reticulum membrane] | several | - | - | -
r_3616: 1-phosphatidyl-1D-myo-inositol 4,5-bisphosphate (1-16:0, 2-16:1) transport, cell envelope-cytoplasm | 1-phosphatidyl-1D-myo-inositol 4,5-bisphosphate (1-16:0, 2-16:1) [cell envelope] <=> 1-phosphatidyl-1D-myo-inositol 4,5-bisphosphate (1-16:0, 2-16:1) [cytoplasm] | several | - | - | -
r_3632: 1-phosphatidyl-1D-myo-inositol 4,5-bisphosphate (1-16:0, 2-16:1) transport, nucleus-cytoplasm | 1-phosphatidyl-1D-myo-inositol 4,5-bisphosphate (1-16:0, 2-16:1) [nucleus] <=> 1-phosphatidyl-1D-myo-inositol 4,5-bisphosphate (1-16:0, 2-16:1) [cytoplasm] | several | - | - | -
r_3617: 1-phosphatidyl-1D-myo-inositol 4,5-bisphosphate (1-16:1, 2-16:1) transport, cell envelope-cytoplasm | 1-phosphatidyl-1D-myo-inositol 4,5-bisphosphate (1-16:1, 2-16:1) [cell envelope] <=> 1-phosphatidyl-1D-myo-inositol 4,5-bisphosphate (1-16:1, 2-16:1) [cytoplasm] | several | - | - | -
r_3633: 1-phosphatidyl-1D-myo-inositol 4,5-bisphosphate (1-16:1, 2-16:1) transport, nucleus-cytoplasm | 1-phosphatidyl-1D-myo-inositol 4,5-bisphosphate (1-16:1, 2-16:1) [nucleus] <=> 1-phosphatidyl-1D-myo-inositol 4,5-bisphosphate (1-16:1, 2-16:1) [cytoplasm] | several | - | - | -
r_3618: 1-phosphatidyl-1D-myo-inositol 4,5-bisphosphate (1-18:0, 2-16:1) transport, cell envelope-cytoplasm | 1-phosphatidyl-1D-myo-inositol 4,5-bisphosphate (1-18:0, 2-16:1) [cell envelope] <=> 1-phosphatidyl-1D-myo-inositol 4,5-bisphosphate (1-18:0, 2-16:1) [cytoplasm] | several | - | - | -
r_3634: 1-phosphatidyl-1D-myo-inositol 4,5-bisphosphate (1-18:0, 2-16:1) transport, nucleus-cytoplasm | 1-phosphatidyl-1D-myo-inositol 4,5-bisphosphate (1-18:0, 2-16:1) [nucleus] <=> 1-phosphatidyl-1D-myo-inositol 4,5-bisphosphate (1-18:0, 2-16:1) [cytoplasm] | several | - | - | -
r_3619: 1-phosphatidyl-1D-myo-inositol 4,5-bisphosphate (1-18:1, 2-16:1) transport, cell envelope-cytoplasm | 1-phosphatidyl-1D-myo-inositol 4,5-bisphosphate (1-18:1, 2-16:1) [cell envelope] <=> 1-phosphatidyl-1D-myo-inositol 4,5-bisphosphate (1-18:1, 2-16:1) [cytoplasm] | several | - | - | -
r_3635: 1-phosphatidyl-1D-myo-inositol 4,5-bisphosphate (1-18:1, 2-16:1) transport, nucleus-cytoplasm | 1-phosphatidyl-1D-myo-inositol 4,5-bisphosphate (1-18:1, 2-16:1) [nucleus] <=> 1-phosphatidyl-1D-myo-inositol 4,5-bisphosphate (1-18:1, 2-16:1) [cytoplasm] | several | - | - | -
r_3620: 1-phosphatidyl-1D-myo-inositol 4,5-bisphosphate (1-16:0, 2-18:1) transport, cell envelope-cytoplasm | 1-phosphatidyl-1D-myo-inositol 4,5-bisphosphate (1-16:0, 2-18:1) [cell envelope] <=> 1-phosphatidyl-1D-myo-inositol 4,5-bisphosphate (1-16:0, 2-18:1) [cytoplasm] | several | - | - | -
r_3636: 1-phosphatidyl-1D-myo-inositol 4,5-bisphosphate (1-16:0, 2-18:1) transport, nucleus-cytoplasm | 1-phosphatidyl-1D-myo-inositol 4,5-bisphosphate (1-16:0, 2-18:1) [nucleus] <=> 1-phosphatidyl-1D-myo-inositol 4,5-bisphosphate (1-16:0, 2-18:1) [cytoplasm] | several | - | - | -
r_3621: 1-phosphatidyl-1D-myo-inositol 4,5-bisphosphate (1-16:1, 2-18:1) transport, cell envelope-cytoplasm | 1-phosphatidyl-1D-myo-inositol 4,5-bisphosphate (1-16:1, 2-18:1) [cell envelope] <=> 1-phosphatidyl-1D-myo-inositol 4,5-bisphosphate (1-16:1, 2-18:1) [cytoplasm] | several | - | - | -
r_3637: 1-phosphatidyl-1D-myo-inositol 4,5-bisphosphate (1-16:1, 2-18:1) transport, nucleus-cytoplasm | 1-phosphatidyl-1D-myo-inositol 4,5-bisphosphate (1-16:1, 2-18:1) [nucleus] <=> 1-phosphatidyl-1D-myo-inositol 4,5-bisphosphate (1-16:1, 2-18:1) [cytoplasm] | several | - | - | -
r_3622: 1-phosphatidyl-1D-myo-inositol 4,5-bisphosphate (1-18:0, 2-18:1) transport, cell envelope-cytoplasm | 1-phosphatidyl-1D-myo-inositol 4,5-bisphosphate (1-18:0, 2-18:1) [cell envelope] <=> 1-phosphatidyl-1D-myo-inositol 4,5-bisphosphate (1-18:0, 2-18:1) [cytoplasm] | several | - | - | -
r_3638: 1-phosphatidyl-1D-myo-inositol 4,5-bisphosphate (1-18:0, 2-18:1) transport, nucleus-cytoplasm | 1-phosphatidyl-1D-myo-inositol 4,5-bisphosphate (1-18:0, 2-18:1) [nucleus] <=> 1-phosphatidyl-1D-myo-inositol 4,5-bisphosphate (1-18:0, 2-18:1) [cytoplasm] | several | - | - | -
r_3623: 1-phosphatidyl-1D-myo-inositol 4,5-bisphosphate (1-18:1, 2-18:1) transport, cell envelope-cytoplasm | 1-phosphatidyl-1D-myo-inositol 4,5-bisphosphate (1-18:1, 2-18:1) [cell envelope] <=> 1-phosphatidyl-1D-myo-inositol 4,5-bisphosphate (1-18:1, 2-18:1) [cytoplasm] | several | - | - | -
r_3639: 1-phosphatidyl-1D-myo-inositol 4,5-bisphosphate (1-18:1, 2-18:1) transport, nucleus-cytoplasm | 1-phosphatidyl-1D-myo-inositol 4,5-bisphosphate (1-18:1, 2-18:1) [nucleus] <=> 1-phosphatidyl-1D-myo-inositol 4,5-bisphosphate (1-18:1, 2-18:1) [cytoplasm] | several | - | - | -
r_3624: 1-phosphatidyl-1D-myo-inositol 4-phosphate (1-16:0, 2-16:1) transport, cell envelope-cytoplasm | 1-phosphatidyl-1D-myo-inositol 4-phosphate (1-16:0, 2-16:1) [cell envelope] <=> 1-phosphatidyl-1D-myo-inositol 4-phosphate (1-16:0, 2-16:1) [cytoplasm] | several | - | - | -
r_3625: 1-phosphatidyl-1D-myo-inositol 4-phosphate (1-16:1, 2-16:1) transport, cell envelope-cytoplasm | 1-phosphatidyl-1D-myo-inositol 4-phosphate (1-16:1, 2-16:1) [cell envelope] <=> 1-phosphatidyl-1D-myo-inositol 4-phosphate (1-16:1, 2-16:1) [cytoplasm] | several | - | - | -
r_3626: 1-phosphatidyl-1D-myo-inositol 4-phosphate (1-18:0, 2-16:1) transport, cell envelope-cytoplasm | 1-phosphatidyl-1D-myo-inositol 4-phosphate (1-18:0, 2-16:1) [cell envelope] <=> 1-phosphatidyl-1D-myo-inositol 4-phosphate (1-18:0, 2-16:1) [cytoplasm] | several | - | - | -
r_3627: 1-phosphatidyl-1D-myo-inositol 4-phosphate (1-18:1, 2-16:1) transport, cell envelope-cytoplasm | 1-phosphatidyl-1D-myo-inositol 4-phosphate (1-18:1, 2-16:1) [cell envelope] <=> 1-phosphatidyl-1D-myo-inositol 4-phosphate (1-18:1, 2-16:1) [cytoplasm] | several | - | - | -
r_3628: 1-phosphatidyl-1D-myo-inositol 4-phosphate (1-16:0, 2-18:1) transport, cell envelope-cytoplasm | 1-phosphatidyl-1D-myo-inositol 4-phosphate (1-16:0, 2-18:1) [cell envelope] <=> 1-phosphatidyl-1D-myo-inositol 4-phosphate (1-16:0, 2-18:1) [cytoplasm] | several | - | - | -
r_3629: 1-phosphatidyl-1D-myo-inositol 4-phosphate (1-16:1, 2-18:1) transport, cell envelope-cytoplasm | 1-phosphatidyl-1D-myo-inositol 4-phosphate (1-16:1, 2-18:1) [cell envelope] <=> 1-phosphatidyl-1D-myo-inositol 4-phosphate (1-16:1, 2-18:1) [cytoplasm] | several | - | - | -
r_3630: 1-phosphatidyl-1D-myo-inositol 4-phosphate (1-18:0, 2-18:1) transport, cell envelope-cytoplasm | 1-phosphatidyl-1D-myo-inositol 4-phosphate (1-18:0, 2-18:1) [cell envelope] <=> 1-phosphatidyl-1D-myo-inositol 4-phosphate (1-18:0, 2-18:1) [cytoplasm] | several | - | - | -
r_3631: 1-phosphatidyl-1D-myo-inositol 4-phosphate (1-18:1, 2-18:1) transport, cell envelope-cytoplasm | 1-phosphatidyl-1D-myo-inositol 4-phosphate (1-18:1, 2-18:1) [cell envelope] <=> 1-phosphatidyl-1D-myo-inositol 4-phosphate (1-18:1, 2-18:1) [cytoplasm] | several | - | - | -
r_3640: diglyceride (1-16:0, 2-16:1) transport, nucleus-cytoplasm | diglyceride (1-16:0, 2-16:1) [nucleus] <=> diglyceride (1-16:0, 2-16:1) [cytoplasm] | several | - | - | -
r_3554: diglyceride (1-16:0, 2-16:1) transport, cytoplasm-ER membrane | diglyceride (1-16:0, 2-16:1) [cytoplasm] <=> diglyceride (1-16:0, 2-16:1) [endoplasmic reticulum membrane] | several | - | - | -
r_4088: diglyceride (1-16:0, 2-16:1) [endoplasmic reticulum membrane] SLIME rxn | diglyceride (1-16:0, 2-16:1) [endoplasmic reticulum membrane] => 0.256429 C16:0 chain [cytoplasm] + 0.254413 C16:1 chain [cytoplasm] + 0.568922 diglyceride backbone [endoplasmic reticulum membrane] | several | - | - | -
r_4058: diglyceride transport | diglyceride backbone [endoplasmic reticulum membrane] => diglyceride backbone [cytoplasm] | several | - | - | -
r_3588: diglyceride (1-16:0, 2-16:1) transport, cytoplasm-lipid particle | diglyceride (1-16:0, 2-16:1) [cytoplasm] <=> diglyceride (1-16:0, 2-16:1) [lipid particle] | several | - | - | -
r_3672: diglyceride (1-16:0, 2-16:1) transport, mitochondrial membrane-cytoplasm | diglyceride (1-16:0, 2-16:1) [mitochondrial membrane] <=> diglyceride (1-16:0, 2-16:1) [cytoplasm] | several | - | - | -
r_3641: diglyceride (1-16:1, 2-16:1) transport, nucleus-cytoplasm | diglyceride (1-16:1, 2-16:1) [nucleus] <=> diglyceride (1-16:1, 2-16:1) [cytoplasm] | several | - | - | -
r_3555: diglyceride (1-16:1, 2-16:1) transport, cytoplasm-ER membrane | diglyceride (1-16:1, 2-16:1) [cytoplasm] <=> diglyceride (1-16:1, 2-16:1) [endoplasmic reticulum membrane] | several | - | - | -
r_4090: diglyceride (1-16:1, 2-16:1) [endoplasmic reticulum membrane] SLIME rxn | diglyceride (1-16:1, 2-16:1) [endoplasmic reticulum membrane] => 0.508826 C16:1 chain [cytoplasm] + 0.56489 diglyceride backbone [endoplasmic reticulum membrane] | several | - | - | -
r_3589: diglyceride (1-16:1, 2-16:1) transport, cytoplasm-lipid particle | diglyceride (1-16:1, 2-16:1) [cytoplasm] <=> diglyceride (1-16:1, 2-16:1) [lipid particle] | several | - | - | -
r_3673: diglyceride (1-16:1, 2-16:1) transport, mitochondrial membrane-cytoplasm | diglyceride (1-16:1, 2-16:1) [mitochondrial membrane] <=> diglyceride (1-16:1, 2-16:1) [cytoplasm] | several | - | - | -
r_3642: diglyceride (1-18:0, 2-16:1) transport, nucleus-cytoplasm | diglyceride (1-18:0, 2-16:1) [nucleus] <=> diglyceride (1-18:0, 2-16:1) [cytoplasm] | several | - | - | -
r_3556: diglyceride (1-18:0, 2-16:1) transport, cytoplasm-ER membrane | diglyceride (1-18:0, 2-16:1) [cytoplasm] <=> diglyceride (1-18:0, 2-16:1) [endoplasmic reticulum membrane] | several | - | - | -
r_4092: diglyceride (1-18:0, 2-16:1) [endoplasmic reticulum membrane] SLIME rxn | diglyceride (1-18:0, 2-16:1) [endoplasmic reticulum membrane] => 0.284483 C18:0 chain [cytoplasm] + 0.254413 C16:1 chain [cytoplasm] + 0.59496 diglyceride backbone [endoplasmic reticulum membrane] | several | - | - | -
r_3590: diglyceride (1-18:0, 2-16:1) transport, cytoplasm-lipid particle | diglyceride (1-18:0, 2-16:1) [cytoplasm] <=> diglyceride (1-18:0, 2-16:1) [lipid particle] | several | - | - | -
r_3674: diglyceride (1-18:0, 2-16:1) transport, mitochondrial membrane-cytoplasm | diglyceride (1-18:0, 2-16:1) [mitochondrial membrane] <=> diglyceride (1-18:0, 2-16:1) [cytoplasm] | several | - | - | -
r_3643: diglyceride (1-18:1, 2-16:1) transport, nucleus-cytoplasm | diglyceride (1-18:1, 2-16:1) [nucleus] <=> diglyceride (1-18:1, 2-16:1) [cytoplasm] | several | - | - | -
r_3557: diglyceride (1-18:1, 2-16:1) transport, cytoplasm-ER membrane | diglyceride (1-18:1, 2-16:1) [cytoplasm] <=> diglyceride (1-18:1, 2-16:1) [endoplasmic reticulum membrane] | several | - | - | -
r_4094: diglyceride (1-18:1, 2-16:1) [endoplasmic reticulum membrane] SLIME rxn | diglyceride (1-18:1, 2-16:1) [endoplasmic reticulum membrane] => 0.254413 C16:1 chain [cytoplasm] + 0.282467 C18:1 chain [cytoplasm] + 0.592944 diglyceride backbone [endoplasmic reticulum membrane] | several | - | - | -
r_3591: diglyceride (1-18:1, 2-16:1) transport, cytoplasm-lipid particle | diglyceride (1-18:1, 2-16:1) [cytoplasm] <=> diglyceride (1-18:1, 2-16:1) [lipid particle] | several | - | - | -
r_3675: diglyceride (1-18:1, 2-16:1) transport, mitochondrial membrane-cytoplasm | diglyceride (1-18:1, 2-16:1) [mitochondrial membrane] <=> diglyceride (1-18:1, 2-16:1) [cytoplasm] | several | - | - | -
r_3644: diglyceride (1-16:0, 2-18:1) transport, nucleus-cytoplasm | diglyceride (1-16:0, 2-18:1) [nucleus] <=> diglyceride (1-16:0, 2-18:1) [cytoplasm] | several | - | - | -
r_3558: diglyceride (1-16:0, 2-18:1) transport, cytoplasm-ER membrane | diglyceride (1-16:0, 2-18:1) [cytoplasm] <=> diglyceride (1-16:0, 2-18:1) [endoplasmic reticulum membrane] | several | - | - | -
r_4089: diglyceride (1-16:0, 2-18:1) [endoplasmic reticulum membrane] SLIME rxn | diglyceride (1-16:0, 2-18:1) [endoplasmic reticulum membrane] => 0.256429 C16:0 chain [cytoplasm] + 0.282467 C18:1 chain [cytoplasm] + 0.59496 diglyceride backbone [endoplasmic reticulum membrane] | several | - | - | -
r_3592: diglyceride (1-16:0, 2-18:1) transport, cytoplasm-lipid particle | diglyceride (1-16:0, 2-18:1) [cytoplasm] <=> diglyceride (1-16:0, 2-18:1) [lipid particle] | several | - | - | -
r_3676: diglyceride (1-16:0, 2-18:1) transport, mitochondrial membrane-cytoplasm | diglyceride (1-16:0, 2-18:1) [mitochondrial membrane] <=> diglyceride (1-16:0, 2-18:1) [cytoplasm] | several | - | - | -
r_3645: diglyceride (1-16:1, 2-18:1) transport, nucleus-cytoplasm | diglyceride (1-16:1, 2-18:1) [nucleus] <=> diglyceride (1-16:1, 2-18:1) [cytoplasm] | several | - | - | -
r_3559: diglyceride (1-16:1, 2-18:1) transport, cytoplasm-ER membrane | diglyceride (1-16:1, 2-18:1) [cytoplasm] <=> diglyceride (1-16:1, 2-18:1) [endoplasmic reticulum membrane] | several | - | - | -
r_4091: diglyceride (1-16:1, 2-18:1) [endoplasmic reticulum membrane] SLIME rxn | diglyceride (1-16:1, 2-18:1) [endoplasmic reticulum membrane] => 0.254413 C16:1 chain [cytoplasm] + 0.282467 C18:1 chain [cytoplasm] + 0.592944 diglyceride backbone [endoplasmic reticulum membrane] | several | - | - | -
r_3593: diglyceride (1-16:1, 2-18:1) transport, cytoplasm-lipid particle | diglyceride (1-16:1, 2-18:1) [cytoplasm] <=> diglyceride (1-16:1, 2-18:1) [lipid particle] | several | - | - | -
r_3677: diglyceride (1-16:1, 2-18:1) transport, mitochondrial membrane-cytoplasm | diglyceride (1-16:1, 2-18:1) [mitochondrial membrane] <=> diglyceride (1-16:1, 2-18:1) [cytoplasm] | several | - | - | -
r_3646: diglyceride (1-18:0, 2-18:1) transport, nucleus-cytoplasm | diglyceride (1-18:0, 2-18:1) [nucleus] <=> diglyceride (1-18:0, 2-18:1) [cytoplasm] | several | - | - | -
r_3560: diglyceride (1-18:0, 2-18:1) transport, cytoplasm-ER membrane | diglyceride (1-18:0, 2-18:1) [cytoplasm] <=> diglyceride (1-18:0, 2-18:1) [endoplasmic reticulum membrane] | several | - | - | -
r_4093: diglyceride (1-18:0, 2-18:1) [endoplasmic reticulum membrane] SLIME rxn | diglyceride (1-18:0, 2-18:1) [endoplasmic reticulum membrane] => 0.284483 C18:0 chain [cytoplasm] + 0.282467 C18:1 chain [cytoplasm] + 0.623014 diglyceride backbone [endoplasmic reticulum membrane] | several | - | - | -
r_3594: diglyceride (1-18:0, 2-18:1) transport, cytoplasm-lipid particle | diglyceride (1-18:0, 2-18:1) [cytoplasm] <=> diglyceride (1-18:0, 2-18:1) [lipid particle] | several | - | - | -
r_3647: diglyceride (1-18:1, 2-18:1) transport, nucleus-cytoplasm | diglyceride (1-18:1, 2-18:1) [nucleus] <=> diglyceride (1-18:1, 2-18:1) [cytoplasm] | several | - | - | -
r_3561: diglyceride (1-18:1, 2-18:1) transport, cytoplasm-ER membrane | diglyceride (1-18:1, 2-18:1) [cytoplasm] <=> diglyceride (1-18:1, 2-18:1) [endoplasmic reticulum membrane] | several | - | - | -
r_4095: diglyceride (1-18:1, 2-18:1) [endoplasmic reticulum membrane] SLIME rxn | diglyceride (1-18:1, 2-18:1) [endoplasmic reticulum membrane] => 0.564934 C18:1 chain [cytoplasm] + 0.620998 diglyceride backbone [endoplasmic reticulum membrane] | several | - | - | -
r_3595: diglyceride (1-18:1, 2-18:1) transport, cytoplasm-lipid particle | diglyceride (1-18:1, 2-18:1) [cytoplasm] <=> diglyceride (1-18:1, 2-18:1) [lipid particle] | several | - | - | -
r_3648: H2O transport, cytoplasm-vacuolar membrane | H2O [cytoplasm] <=> H2O [vacuolar membrane] | several | - | - | -
r_3649_fwd: phosphate transport, cytoplasm-vacuolar membrane | phosphate [cytoplasm] => phosphate [vacuolar membrane] | several | - | PHO91 | -
r_3649_rvs: phosphate transport, cytoplasm-vacuolar membrane | phosphate [vacuolar membrane] => phosphate [cytoplasm] | several | - | PHO91 | -
r_3650: H+ transport, cytoplasm-vacuolar membrane | H+ [cytoplasm] <=> H+ [vacuolar membrane] | several | - | - | -
r_3651: ATP transport, cytoplasm-vacuolar membrane | ATP [cytoplasm] <=> ATP [vacuolar membrane] | several | - | - | -
r_3652: ADP transport, cytoplasm-vacuolar membrane | ADP [cytoplasm] <=> ADP [vacuolar membrane] | several | - | - | -
r_3653: carbon dioxide transport, cytoplasm-vacuolar membrane | carbon dioxide [cytoplasm] <=> carbon dioxide [vacuolar membrane] | several | - | - | -
r_3654: 1-phosphatidyl-1D-myo-inositol 3,5-bisphosphate (1-16:0, 2-16:1) transport, vacuolar membrane-cytoplasm | 1-phosphatidyl-1D-myo-inositol 3,5-bisphosphate (1-16:0, 2-16:1) [vacuolar membrane] <=> 1-phosphatidyl-1D-myo-inositol 3,5-bisphosphate (1-16:0, 2-16:1) [cytoplasm] | several | - | - | -
r_3655: 1-phosphatidyl-1D-myo-inositol 3,5-bisphosphate (1-16:1, 2-16:1) transport, vacuolar membrane-cytoplasm | 1-phosphatidyl-1D-myo-inositol 3,5-bisphosphate (1-16:1, 2-16:1) [vacuolar membrane] <=> 1-phosphatidyl-1D-myo-inositol 3,5-bisphosphate (1-16:1, 2-16:1) [cytoplasm] | several | - | - | -
r_3656: 1-phosphatidyl-1D-myo-inositol 3,5-bisphosphate (1-18:0, 2-16:1) transport, vacuolar membrane-cytoplasm | 1-phosphatidyl-1D-myo-inositol 3,5-bisphosphate (1-18:0, 2-16:1) [vacuolar membrane] <=> 1-phosphatidyl-1D-myo-inositol 3,5-bisphosphate (1-18:0, 2-16:1) [cytoplasm] | several | - | - | -
r_3657: 1-phosphatidyl-1D-myo-inositol 3,5-bisphosphate (1-18:1, 2-16:1) transport, vacuolar membrane-cytoplasm | 1-phosphatidyl-1D-myo-inositol 3,5-bisphosphate (1-18:1, 2-16:1) [vacuolar membrane] <=> 1-phosphatidyl-1D-myo-inositol 3,5-bisphosphate (1-18:1, 2-16:1) [cytoplasm] | several | - | - | -
r_3658: 1-phosphatidyl-1D-myo-inositol 3,5-bisphosphate (1-16:0, 2-18:1) transport, vacuolar membrane-cytoplasm | 1-phosphatidyl-1D-myo-inositol 3,5-bisphosphate (1-16:0, 2-18:1) [vacuolar membrane] <=> 1-phosphatidyl-1D-myo-inositol 3,5-bisphosphate (1-16:0, 2-18:1) [cytoplasm] | several | - | - | -
r_3659: 1-phosphatidyl-1D-myo-inositol 3,5-bisphosphate (1-16:1, 2-18:1) transport, vacuolar membrane-cytoplasm | 1-phosphatidyl-1D-myo-inositol 3,5-bisphosphate (1-16:1, 2-18:1) [vacuolar membrane] <=> 1-phosphatidyl-1D-myo-inositol 3,5-bisphosphate (1-16:1, 2-18:1) [cytoplasm] | several | - | - | -
r_3660: 1-phosphatidyl-1D-myo-inositol 3,5-bisphosphate (1-18:0, 2-18:1) transport, vacuolar membrane-cytoplasm | 1-phosphatidyl-1D-myo-inositol 3,5-bisphosphate (1-18:0, 2-18:1) [vacuolar membrane] <=> 1-phosphatidyl-1D-myo-inositol 3,5-bisphosphate (1-18:0, 2-18:1) [cytoplasm] | several | - | - | -
r_3661: 1-phosphatidyl-1D-myo-inositol 3,5-bisphosphate (1-18:1, 2-18:1) transport, vacuolar membrane-cytoplasm | 1-phosphatidyl-1D-myo-inositol 3,5-bisphosphate (1-18:1, 2-18:1) [vacuolar membrane] <=> 1-phosphatidyl-1D-myo-inositol 3,5-bisphosphate (1-18:1, 2-18:1) [cytoplasm] | several | - | - | -
r_3662: H2O transport, cytoplasm-Golgi membrane | H2O [cytoplasm] <=> H2O [Golgi membrane] | several | - | - | -
r_3663: phosphate transport, cytoplasm-Golgi membrane | phosphate [cytoplasm] <=> phosphate [Golgi membrane] | several | - | - | -
r_3664: H+ transport, cytoplasm-Golgi membrane | H+ [cytoplasm] <=> H+ [Golgi membrane] | several | - | - | -
r_3665: carbon dioxide transport, cytoplasm-Golgi membrane | carbon dioxide [cytoplasm] <=> carbon dioxide [Golgi membrane] | several | - | - | -
r_3666: ATP transport, cytoplasm-Golgi membrane | ATP [cytoplasm] <=> ATP [Golgi membrane] | several | - | - | -
r_3667: ADP transport, cytoplasm-Golgi membrane | ADP [cytoplasm] <=> ADP [Golgi membrane] | several | - | - | -
r_3668: H2O transport, cytoplasm-mitochondrial membrane | H2O [cytoplasm] <=> H2O [mitochondrial membrane] | several | - | - | -
r_3669: carbon dioxide transport, cytoplasm-mitochondrial membrane | carbon dioxide [cytoplasm] <=> carbon dioxide [mitochondrial membrane] | several | - | - | -